Murein Recycling in an organism or community that the file does not name
Subsystem of bin20.mdl (vicru93/Community-scale-metabolic-modelling-in-AD), a genome-scale metabolic model of an organism or community that the file does not name. It holds 3 reactions and 2 genes.
The model file names no subsystems; reactions are grouped by the subsystem or pathway that their identifiers have in BiGG, VMH, KEGG or MetaCyc, so a group may be only a fragment of its pathway.

1. murein D,D-endopeptidase (murein4px4p) (periplasm)
   H2O + two disacharide linked murein units, tetrapeptide corsslinked tetrapeptide (A2pm->D-ala) (middle of chain) <-> two linked disacharide tetrapeptide murein units (uncrosslinked, middle of chain)  (cytosol)
   Genes: bin20.fa_assembly.RAST.CDS.921 and bin20.fa_assembly.RAST.CDS.921_mRNA

2. murein D,D-endopeptidase (murein3px4p) (periplasm)
   H2O + two disacharide linked murein units, tripeptide crosslinked tetrapeptide (A2pm->D-ala) (middle of chain) <-> two linked disacharide tetrapeptide and tripeptide murein units (uncrosslinked, middle of chain)  (cytosol)
   Genes: bin20.fa_assembly.RAST.CDS.921 and bin20.fa_assembly.RAST.CDS.921_mRNA

3. murein D,D-endopeptidase (murein5px4p) (periplasm)
   H2O + two disacharide linked murein units, pentapeptide crosslinked tetrapeptide (A2pm->D-ala) (middle of chain) <-> two linked disacharide pentapeptide and tetrapeptide murein units (uncrosslinked, middle of chain)  (cytosol)
   Genes: bin20.fa_assembly.RAST.CDS.921 and bin20.fa_assembly.RAST.CDS.921_mRNA

Genes: bin20.fa_assembly.RAST.CDS.921, bin20.fa_assembly.RAST.CDS.921_mRNA